Cholesterol metabolism in Enterococcus faecium 1141733
Subsystem of AGORA2 Enterococcus faecium 1141733, a genome-scale metabolic model of Enterococcus faecium 1141733, version 2.01. It holds 5 reactions and 5 genes.

1. Dimethylallyltranstransferase, EC 2.5.1.1
   Dimethylallyl diphosphate + Isopentenyl diphosphate -> Geranyl diphosphate + Diphosphate  (cytosol)
   Genes: EFSG_RS15910 and unknown genes

2. Geranyltranstransferase, EC 2.5.1.10
   Geranyl diphosphate + Isopentenyl diphosphate -> Farnesyl diphosphate + Diphosphate  (cytosol)
   Genes: (EFSG_RS15910 and unknown genes or EFSG_RS15910

3. Farnesyltranstransferase, EC 2.5.1.29
   Farnesyl diphosphate + Isopentenyl diphosphate -> 2-trans,6-trans,10-trans-geranylgeranyl diphosphate(3-) + Diphosphate  (cytosol)
   Genes: EFSG_RS17455 or EFSG_RS17460

4. Farnesyltranstransferase (Trans, Trans, Cis-Geranylgeranyl Diphosphate-Generating), EC 2.5.1.-
   Farnesyl diphosphate + Isopentenyl diphosphate -> Diphosphate + trans,trans,cis-Geranylgeranyl diphosphate  (cytosol)
   Genes: EFSG_RS09060

5. Squalene epoxidase (nad[c])
   H+ + NADH + O2 + squalene -> (S)-2,3-epoxysqualene + H2O + NAD+  (cytosol)
   Genes: WP_002310320.1